O-Antigen nucleotide sugar biosynthesis - Thermococcus sp. 4557
KEGG pathway the00541
Organism: Thermococcus sp. 4557 (Prokaryotes > Archaea > Methanobacteriota > Thermococcus)
Derived from the reference map by orthology, which does not show that the pathway is active here.
Class: Metabolism > Glycan biosynthesis and metabolism

## UDP-ManNAcA biosynthesis, UDP-GlcNAc => UDP-ManNAcA (module M01014, complete in this genome)
1) UDP-N-acetyl-alpha-D-glucosamine <=> UDP-N-acetyl-D-mannosamine (R00420, EC 5.1.3.14). Catalysed by UDP-N-acetylglucosamine 2-epimerase (non-hydrolysing): GQS_02685.
2) UDP-N-acetyl-D-mannosamine => UDP-N-acetyl-D-mannosaminouronate. UDP-N-acetyl-D-mannosamine + 2 NAD+ + H2O <=> UDP-N-acetyl-D-mannosaminouronate + 2 NADH + 2 H+ (R03317, EC 1.1.1.336). Catalysed by UDP-N-acetyl-D-mannosaminuronic acid dehydrogenase: GQS_02680, GQS_05950.

## Further reactions
- D-Glucose 1-phosphate => dTDP-glucose. dTTP + D-Glucose 1-phosphate <=> Diphosphate + dTDP-glucose (R02328, EC 2.7.7.24). Catalysed by glucose-1-phosphate thymidylyltransferase: GQS_06000; UDP-N-acetylglucosamine diphosphorylase / glucose-1-phosphate thymidylyltransferase / UDP-N-acetylgalactosamine diphosphorylase / glucosamine-1-phosphate N-acetyltransferase / galactosamine-1-phosphate N-acetyltransferase: GQS_03435.
- D-Mannose 1-phosphate <=> GDP-mannose. GTP + D-Mannose 1-phosphate <=> Diphosphate + GDP-mannose (R00885, EC 2.7.7.13). Catalysed by mannose-1-phosphate guanylyltransferase: GQS_01680, GQS_03815; mannose-1-phosphate guanylyltransferase / mannose-6-phosphate isomerase: GQS_04075.
- N-Acetyl-alpha-D-glucosamine 1-phosphate => UDP-N-acetyl-alpha-D-glucosamine. UTP + N-Acetyl-alpha-D-glucosamine 1-phosphate <=> Diphosphate + UDP-N-acetyl-alpha-D-glucosamine (R00416, EC 2.7.7.23). Catalysed by UDP-N-acetylglucosamine diphosphorylase / glucose-1-phosphate thymidylyltransferase / UDP-N-acetylgalactosamine diphosphorylase / glucosamine-1-phosphate N-acetyltransferase / galactosamine-1-phosphate N-acetyltransferase: GQS_03435.

## Modules complete in this genome
- UDP-ManNAcA biosynthesis, UDP-GlcNAc => UDP-ManNAcA (M01014)
